One subsystem of salmonella_fbc (opencobra/cobrapy), a genome-scale metabolic model of Salmonella enterica subsp. enterica serovar Typhimurium str. LT2: 12 reactions and 15 genes.

- S-Adenosyl-L-homocysteine + H2O -> Adenine + S-Ribosyl-L-homocysteine in the cytoplasm. S adenosylhomocysteine nucleosidase (EC 3.2.2.9), encoded by pfs.
- S-Ribosyl-L-homocysteine -> L-Homocysteine + 4-5-dihydroxy-2-3-pentanedione in the cytoplasm. S ribosylhomocysteine cleavage enzyme (EC 4.4.1.21), encoded by luxS.
- 4-5-dihydroxy-2-3-pentanedione -> H2O + 4-hydroxy-5-methyl-3-2H-furanone in the cytoplasm. 4 5 dihydroxy 2 3 pentanedione cyclization spontaneous, spontaneous (no gene).
- 5-Methyltetrahydrofolate + L-Homocysteine -> L-Methionine + 5-6-7-8-Tetrahydrofolate + H in the cytoplasm. methionine synthase (EC 2.1.1.13), encoded by metH or metE.
- L-Methionine + ATP + H2O -> Phosphate + Diphosphate + S-Adenosyl-L-methionine in the cytoplasm. methionine adenosyltransferase (EC 2.5.1.6), encoded by metK.
- L-Methionine + Hydrogen-peroxide -> L-Methionine-Sulfoxide + H2O in the cytoplasm. methionine oxidation spontaneous, spontaneous (no gene).
- L-Methionine-Sulfoxide + Reduced-thioredoxin -> Oxidized-thioredoxin + L-Methionine + H2O in the cytoplasm. L methionine S oxide reductase (EC 1.8.4.13, 1.8.4.14), encoded by (msrA and trxC) or (msrA and trxA).
- L-Methionine + Hydrogen-peroxide -> H2O + L-methionine-R-sulfoxide in the cytoplasm. methionine oxidation 2 spontaneous, spontaneous (no gene).
- Reduced-thioredoxin + L-methionine-R-sulfoxide -> L-Methionine + H2O + Oxidized-thioredoxin in the cytoplasm. L methionine R sulfoxide reductase (EC 1.8.4.14), encoded by (yeaA and trxC) or (yeaA and trxA).
- Succinyl-CoA + L-Homoserine -> Coenzyme-A + O-Succinyl-L-homoserine in the cytoplasm. homoserine O succinyltransferase (EC 2.3.1.46), encoded by metA.
- O-Succinyl-L-homoserine + L-Cysteine -> Succinate + H + L-Cystathionine in the cytoplasm. O succinylhomoserine lyase L cysteine (EC 2.5.1.48), encoded by metB or STM3624A.
- L-Cystathionine + H2O -> L-Homocysteine + Pyruvate + Ammonium in the cytoplasm. cystathionine b lyase (EC 4.4.1.8), encoded by malY or metC or STM1557.

Subsystem: Methionine Metabolism